poly(glycerol phosphate) wall teichoic acid biosynthesis in an organism or community that the file does not name
Subsystem of B_producta (DriesClose/Validation-PaRMMoSaHN), a genome-scale metabolic model of an organism or community that the file does not name. It holds 4 reactions and 24 genes.

- H2O + ATP => Phosphate + H+ + ADP in the cytosol. ATP phosphohydrolase (protein-secreting) (EC 7.1.2.2, 3.6.3.14), encoded by (OCPOBL_09845 and (OCPOBL_09855 or OCPOBL_16515 or OCPOBL_17580)) or OCPOBL_00865 or OCPOBL_00870 or OCPOBL_01850 or OCPOBL_01920 or OCPOBL_02400 or OCPOBL_02405 or OCPOBL_03790 or OCPOBL_08860 or OCPOBL_08865 or OCPOBL_10140 or OCPOBL_10145 or OCPOBL_10250 or OCPOBL_15060 or OCPOBL_16585 or OCPOBL_17610 or OCPOBL_24365 or OCPOBL_24370 or OCPOBL_25305 or OCPOBL_25310 or OCPOBL_28795.
- Prenol-45n teichoic acid + Peptidoglycan polymer (n-1 subunits) <=> H+ + Undecaprenylphosphate + glycerol teichoic acid (n=45), linked, unsubstituted in the cytosol. Teichoic acid (unsubstituted) export (EC 7.5.2.4, 3.6.3.40), encoded by OCPOBL_01850 or OCPOBL_01920.
- Peptidoglycan polymer (n-1 subunits) + Prenol-45n teichoic acid-glucose substituted <=> H+ + Undecaprenylphosphate + glycerol teichoic acid (n=45), linked, glucose substituted in the cytosol. Teichoic acid (glucose substituted) export (EC 7.5.2.4, 3.6.3.40), encoded by OCPOBL_01850 or OCPOBL_01920.
- Peptidoglycan polymer (n-1 subunits) + Prenol-45n teichoic acid-alanine substituted <=> H+ + Undecaprenylphosphate + glycerol teichoic acid (n=45), linked, D-ala substituted in the cytosol. Teichoic acid (D-alanine substituted) export (EC 7.5.2.4, 3.6.3.40), encoded by OCPOBL_01850 or OCPOBL_01920.